AGORA2 Campylobacter jejuni subsp jejuni 1336: Pyruvate metabolism
Organism: Campylobacter jejuni subsp jejuni 1336
12 reactions and 15 genes.

1. aldehyde dehydrogenase (aminoacetaldehyde, nad[c]), EC 1.2.1.3
   Aminoacetaldehyde + H2O + NAD+ ⇌ Glycine + 2 H+ + NADH  (cytosol)
   Genes: WP_002861224.1

2. Acetyl-CoA:carbon-dioxide ligase (ADP-forming), EC 6.4.1.2
   Acetyl-CoA + Carboxybiotin-carboxyl-carrier protein → Holocarboxylase (biotin covalent bound to Lys residue of apoC) + Malonyl-CoA  (cytosol)
   Genes: C1336_RS07415 and C1336_RS05995

3. acetate kinase, EC 2.7.2.1
   Acetate + ATP ⇌ Acetyl phosphate + ADP  (cytosol)
   Genes: WP_002861375.1 or C1336_RS04895

4. phosphotransacetylase, EC 2.3.1.8
   Acetyl-CoA + phosphate ⇌ Acetyl phosphate + CoA  (cytosol)
   Genes: C1336_RS04900 or WP_002861374.1

5. (R)-Acetoin racemase
   (R)-Acetoin ⇌ (S)-Acetoin  (cytosol)
   Genes: WP_002859889.1 or C1336_RS05965

6. (S)-alpha-hydroxyglutarate dehydrogenase
   NAD+ + (S)-2-Hydroxyglutarate ⇌ 2-Oxoglutarate + H+ + NADH  (cytosol)
   Genes: WP_002861589.1

7. alcohol dehydrogenase (glycerol), EC 1.1.1.1
   D-Glyceraldehyde + H+ + NADH ⇌ Glycerol + NAD+  (cytosol)
   Genes: C1336_RS00625

8. Lactaldehyde Dehydrogenase, EC 1.2.1.22
   H2O + (S)-lactaldehyde + NAD+ → 2 H+ + L-lactate + NADH  (cytosol)
   Genes: C1336_RS05745

9. D-Lactate Dehydrogenase, EC 1.1.1.28
   D-lactate + NAD+ ⇌ H+ + NADH + Pyruvate  (cytosol)

10. 2-aceto-2-hydroxybutanoate synthase, EC 2.2.1.6
   2-Oxobutanoate + H+ + Pyruvate → (S)-2-Aceto-2-hydroxybutanoate + CO2  (cytosol)
   Genes: WP_002861283.1

11. Pyruvate-flavodoxin oxidoreductase (EC 1.2.7.-), EC 1.2.7.1
   Acetyl-CoA + CO2 + Reduced ferredoxin ⇌ CoA + Oxidized ferredoxin + H+ + Pyruvate  (cytosol)
   Genes: C1336_RS00925

12. Malic Enzyme (NADP), EC 1.1.1.40
   L-malate + NADP+ → CO2 + NADPH + Pyruvate  (cytosol)
   Genes: C1336_RS01705

Genes: WP_002861224.1, C1336_RS07415, C1336_RS05995, WP_002861283.1, WP_002861375.1, C1336_RS04895, WP_002859889.1, C1336_RS05965, WP_002861589.1, C1336_RS00625, C1336_RS05745, C1336_RS01705, C1336_RS00925, C1336_RS04900, WP_002861374.1